bin_017 (David-Lee86/min-com-choc): glutaminyl-tRNAgln biosynthesis via transamidation
Organism: an organism or community that the file does not name
4 reactions and 1 gene.

1. L-Glutamine amidohydrolase
   L-glutamine + H2O → L-glutamate + ammonia + H+  (cytosol)
   Genes: bin_017_contig6_90129_91085_-

2. RXN-9386
   a tRNAGln + L-glutamate + ATP → an L-glutamyl-[tRNAGln] + AMP + diphosphate  (cytosol)

3. RXN-20082
   ATP + an L-glutamyl-[tRNAGln] → a 5-phosphooxy-L-glutamyl-[tRNAGln] + ADP  (cytosol)

4. RXN-20083
   a 5-phosphooxy-L-glutamyl-[tRNAGln] + ammonia → an L-glutaminyl-[tRNAGln] + phosphate  (cytosol)